CoA synthesis in Blautia nov ERR1022295
Subsystem of AGORA2 Blautia nov ERR1022295, a genome-scale metabolic model of Blautia nov ERR1022295, version 2.01. It holds 8 reactions and 6 genes.

1. acyl-carrier protein synthase, EC 2.7.8.7
   apoprotein + CoA => acyl carrier protein + H+ + adenosine 3,5-bismonophosphate(4-)  (cytosol)

2. 2 dehydropantoate 2 reductase, EC 1.1.1.169
   2-Dehydropantoate + H+ + NADPH <=> NADP+ + (R)-Pantoate  (cytosol)
   Genes: ERR1022295.contigs.RAST.CDS.1664 or ERR1022295.contigs.RAST.CDS.1005

3. Pantothenate Kinase, EC 2.7.1.33
   ATP + (R)-Pantothenate => D-4-Phosphopantothenate + ADP + H+  (cytosol)
   Genes: ERR1022295.contigs.RAST.CDS.1739

4. Phosphopantothenate-Cysteine Ligase, EC 6.3.2.-, 6.3.2.5
   D-4-Phosphopantothenate + ATP + L-cysteine => N-((R)-4-Phosphopantothenoyl)-L-cysteine + AMP + H+ + Diphosphate  (cytosol)
   Genes: ERR1022295.contigs.RAST.CDS.1737

5. Phosphopantothenoylcysteine Decarboxylase, EC 4.1.1.36
   N-((R)-4-Phosphopantothenoyl)-L-cysteine + H+ => CO2 + Pantetheine 4-phosphate  (cytosol)
   Genes: ERR1022295.contigs.RAST.CDS.1737 and ERR1022295.contigs.RAST.CDS.1737

6. Phosphopantetheine Adenylyltransferase (Ec 2.7.7.3)
   ATP + H+ + Pantetheine 4-phosphate => Dephospho-CoA + Diphosphate  (cytosol)
   Genes: ERR1022295.contigs.RAST.CDS.803

7. Dephospho Coenzyme A Kinase, EC 2.7.1.24
   ATP + Dephospho-CoA => ADP + CoA + H+  (cytosol)
   Genes: ERR1022295.contigs.RAST.CDS.2266

8. (R)-4-Phosphopantothenate:L-Cysteine Ligase Ec:6.3.2.5
   D-4-Phosphopantothenate + CTP + L-cysteine => N-((R)-4-Phosphopantothenoyl)-L-cysteine + CMP + H+ + Diphosphate  (cytosol)
   Genes: ERR1022295.contigs.RAST.CDS.1737